Transport in Streptococcus mutans
Subsystem of 1309.331 (emmamglass/PATHGENN), a genome-scale metabolic model of Streptococcus mutans. It holds 34 reactions.
The model file names no subsystems; reactions are grouped by the subsystem or pathway that their identifiers have in BiGG, VMH, KEGG or MetaCyc, so a group may be only a fragment of its pathway.

- BIOT [extracellular] => BIOT [cytosol]. TRANS-RXN0-240.cp, no gene assigned.
- L-Valine [extracellular] => L-Valine [cytosol]. Trans-Rxnbwi-115362.Ce.Maizeexp.Val_Val, no gene assigned.
- Cytosine [extracellular] => Cytosine [cytosol]. cytosine transport via diffusion (extracellular to periplasm), no gene assigned.
- L-Leucine [extracellular] + Na+ [extracellular] => Na+ [cytosol] + L-Leucine [cytosol]. L-Leucine Transport In Via Sodium Symport, no gene assigned.
- Pyridoxol [extracellular] + H2O [cytosol] + ATP [cytosol] => ADP [cytosol] + Phosphate [cytosol] + H+ [cytosol] + Pyridoxol [cytosol]. Pyridoxine active transporter, no gene assigned.
- HYXN [extracellular] => HYXN [cytosol]. Hypoxanthine transport via diffusion (extracellular to periplasm), no gene assigned.
- L-Tyrosine [extracellular] => L-Tyrosine [cytosol]. L-tyrosine transport via diffusion (extracellular to periplasm), no gene assigned.
- Cl- [extracellular] => Cl- [cytosol]. chloride (Cl-1) transport via diffusion (extracellular to periplasm), no gene assigned.
- L-Methionine [extracellular] => L-Methionine [cytosol]. L-methionine transport via diffusion (extracellular to periplasm), no gene assigned.
- L-Tryptophan [extracellular] => L-Tryptophan [cytosol]. tryptophan uptake, no gene assigned.
- L-Glutamate [extracellular] + L-Proline [extracellular] => L-Glutamate [cytosol] + L-Proline [cytosol]. -, no gene assigned.
- L-Isoleucine [extracellular] => L-Isoleucine [cytosol]. L-isoleucine transport via diffusion (extracellular to periplasm), no gene assigned.
- Mg [extracellular] => Mg [cytosol]. magnesium transport in/out via permease (no H+) (EC 1.A.35.-.-), no gene assigned.
- Riboflavin [extracellular] => Riboflavin [cytosol]. Riboflavin permease, no gene assigned.
- Folate [extracellular] => Folate [cytosol]. Folate Transport (Plasma Membrane), no gene assigned.
- Ca2+ [extracellular] => Ca2+ [cytosol]. calcium (Ca+2) transport via diffusion (extracellular to periplasm), no gene assigned.
- L-Histidine [extracellular] => L-Histidine [cytosol]. L-histidine transport via diffusion (extracellular to periplasm), no gene assigned.
- Thyminose [extracellular] => Thyminose [cytosol]. Trans-Rxnavi-26433.Ce.Brachyexp.2-Deoxyribose_2-Deoxyribose, no gene assigned.
- L-Lysine [extracellular] => L-Lysine [cytosol]. L-lysine transport via diffusion (extracellular to periplasm), no gene assigned.
- Nicotinamide [extracellular] => Nicotinamide [cytosol]. Nicotinamide Transport, no gene assigned.
- Co2+ [extracellular] => Co2+ [cytosol]. cobalt (Co+2) transport via diffusion (extracellular to periplasm), no gene assigned.
- Phosphate [extracellular] => Phosphate [cytosol]. phosphate transport via diffusion (extracellular to periplasm), no gene assigned.
- L-Leucine [extracellular] => L-Leucine [cytosol]. L-leucine transport via diffusion (extracellular to periplasm), no gene assigned.
- K+ [extracellular] => K+ [cytosol]. Potassium uptake (EC 1.A.1.-.-), no gene assigned.
- L-Cysteine [extracellular] => L-Cysteine [cytosol]. L-cysteine transport via diffusion (extracellular to periplasm), no gene assigned.
- Mn2+ [extracellular] => Mn2+ [cytosol]. manganese transport in via permease (no H+), no gene assigned.
- L-Arginine [extracellular] + L-Glutamine [extracellular] => L-Arginine [cytosol] + L-Glutamine [cytosol]. sodium independent glutamine/arginine exchange, no gene assigned.
- Glycine [extracellular] => Glycine [cytosol]. Trans-Rxnbwi-115362.Ce.Maizeexp.Gly_Gly, no gene assigned.
- L-Phenylalanine [extracellular] => L-Phenylalanine [cytosol]. L-phenylalanine transport via diffusion (extracellular to periplasm), no gene assigned.
- L-Alanine [extracellular] + Na+ [extracellular] => L-Alanine [cytosol] + Na+ [cytosol]. Alanine-Sodium Symporter, no gene assigned.
- L-Asparagine [extracellular] => L-Asparagine [cytosol]. Trans-Rxnbwi-115362.Ce.Maizeexp.Asn_Asn, no gene assigned.
- L-Serine [extracellular] + Na+ [extracellular] => L-Serine [cytosol] + Na+ [cytosol]. L-serine via sodium symport (periplasm), no gene assigned.
- L-Threonine [extracellular] => L-Threonine [cytosol]. L-threonine transport via diffusion (extracellular to periplasm), no gene assigned.
- D-Glucose [extracellular] + Phosphoenolpyruvate [cytosol] => Pyruvate [cytosol] + D-glucose-6-phosphate [cytosol]. D-Glucose Transport Via Pep:Pyr Pts, no gene assigned.